Pathway: Biosynthesis of cofactors - Fusobacterium hominis
KEGG pathway fho01240
Organism: Fusobacterium hominis (Prokaryotes > Bacteria > Fusobacteriota > Fusobacterium)
Projected from a reference pathway through KEGG orthologs, so not all of it need apply to this organism.
Class: Pathway map

Cobalamin biosynthesis, anaerobic, uroporphyrinogen III => sirohydrochlorin => cobyrinate a,c-diamide (module M00924, complete in this genome):
1) Uroporphyrinogen III => Precorrin 2. 2 S-Adenosyl-L-methionine + Uroporphyrinogen III <=> 2 S-Adenosyl-L-homocysteine + Precorrin 2 (R03194, EC 2.1.1.107). Catalysed by uroporphyrinogen III methyltransferase / synthase: cobA (H9Q81_07945).
2) Precorrin 2 => Sirohydrochlorin. Precorrin 2 + NAD+ <=> Sirohydrochlorin + NADH + H+ (R03947, EC 1.3.1.76). Catalysed by precorrin-2 dehydrogenase: H9Q81_07920.
3) Sirohydrochlorin => Cobalt-sirohydrochlorin. Sirohydrochlorin + Cobalt ion <=> Cobalt-sirohydrochlorin + 2 H+ (R05807, EC 4.99.1.3). Catalysed by sirohydrochlorin cobaltochelatase: H9Q81_03485.
4) Cobalt-sirohydrochlorin => Cobalt-factor III. Cobalt-sirohydrochlorin + S-Adenosyl-L-methionine <=> Cobalt-factor III + S-Adenosyl-L-homocysteine (R05808, EC 2.1.1.151). Catalysed by precorrin-2/cobalt-factor-2 C20-methyltransferase: cobI (H9Q81_03335).
5) Cobalt-factor III => Cobalt-precorrin 4. S-Adenosyl-L-methionine + Cobalt-factor III + Reduced acceptor <=> S-Adenosyl-L-homocysteine + Cobalt-precorrin 4 + Acceptor (R11580, EC 2.1.1.272). Catalysed by precorrin-3B C17-methyltransferase / cobalt-factor III methyltransferase: cobJ (H9Q81_03320).
6) Cobalt-precorrin 4 => Cobalt-precorrin 5A. Cobalt-precorrin 4 + S-Adenosyl-L-methionine <=> Cobalt-precorrin 5A + S-Adenosyl-L-homocysteine (R05810, EC 2.1.1.271). Catalysed by precorrin-4/cobalt-precorrin-4 C11-methyltransferase: cobM (H9Q81_03330).
7) Cobalt-precorrin 5A => Cobalt-precorrin 5B. Cobalt-precorrin 5A + H2O <=> Cobalt-precorrin 5B + Acetaldehyde (R07772, EC 3.7.1.12). Catalysed by cobalt-precorrin 5A hydrolase: cbiG (H9Q81_03325).
8) Cobalt-precorrin 5B => Cobalt-precorrin 6. Cobalt-precorrin 5B + S-Adenosyl-L-methionine <=> Cobalt-precorrin 6 + S-Adenosyl-L-homocysteine (R07773, EC 2.1.1.195). Catalysed by cobalt-precorrin-5B (C1)-methyltransferase: cbiD (H9Q81_03350).
9) Cobalt-precorrin 6 => Cobalt-dihydro-precorrin 6. Cobalt-precorrin 6 + NADH + H+ <=> Cobalt-dihydro-precorrin 6 + NAD+ (R05812, EC 1.3.1.106). Catalysed by precorrin-6A/cobalt-precorrin-6A reductase: cobK (H9Q81_03315).
10) Cobalt-dihydro-precorrin 6 => Cobalt-precorrin 7. Cobalt-dihydro-precorrin 6 + S-Adenosyl-L-methionine <=> Cobalt-precorrin 7 + S-Adenosyl-L-homocysteine + CO2 (R07774, EC 2.1.1.196). Catalysed by cobalt-precorrin-6B (C15)-methyltransferase: cbiT (H9Q81_03340).
11) Cobalt-precorrin 7 => Cobalt-precorrin 8. Cobalt-precorrin 7 + S-Adenosyl-L-methionine <=> Cobalt-precorrin 8 + S-Adenosyl-L-homocysteine (R07775, EC 2.1.1.289). Catalysed by cobalt-precorrin-7 (C5)-methyltransferase: cbiE (H9Q81_03345).
12) Cobalt-precorrin 8 <=> Cobyrinate (R05814, EC 5.4.99.60). Catalysed by precorrin-8X/cobalt-precorrin-8 methylmutase: H9Q81_03355.
13) Cobyrinate => Cob(II)yrinate a,c diamide. Cobyrinate + 2 L-Glutamine + 2 ATP + 2 H2O <=> Cob(II)yrinate a,c diamide + 2 L-Glutamate + 2 ADP + 2 Orthophosphate (R05815, EC 6.3.5.11). Catalysed by cobyrinic acid a,c-diamide synthase: H9Q81_03360.

Cobalamin biosynthesis, cobyrinate a,c-diamide => cobalamin (module M00122, complete in this genome):
1) Cob(II)yrinate a,c diamide => Adenosyl cobyrinate a,c diamide. 2 ATP + 2 Cob(II)yrinate a,c diamide + [Reduced NADPH---hemoprotein reductase] <=> 2 Triphosphate + 2 Adenosyl cobyrinate a,c diamide + [Oxidized NADPH---hemoprotein reductase] (R12184, EC 2.5.1.17). Catalysed by cob(I)alamin adenosyltransferase: H9Q81_06475.
2) Adenosyl cobyrinate a,c diamide => Adenosyl cobyrinate hexaamide. Adenosyl cobyrinate a,c diamide + 4 L-Glutamine + 4 ATP + 4 H2O <=> Adenosyl cobyrinate hexaamide + 4 L-Glutamate + 4 Orthophosphate + 4 ADP (R05225, EC 6.3.5.10). Catalysed by adenosylcobyric acid synthase: H9Q81_01745, H9Q81_03375.
3) Adenosyl cobyrinate hexaamide => Adenosyl cobinamide. ATP + Adenosyl cobyrinate hexaamide + (R)-1-Aminopropan-2-ol <=> ADP + Orthophosphate + Adenosyl cobinamide (R07302, EC 6.3.1.10). Catalysed by adenosylcobinamide-phosphate synthase: cobD (H9Q81_03370).
4) Adenosyl cobinamide => Adenosyl cobinamide phosphate. Adenosyl cobinamide + ATP <=> Adenosyl cobinamide phosphate + ADP (R05221, EC 2.7.1.156). Catalysed by adenosylcobinamide kinase / adenosylcobinamide-phosphate guanylyltransferase: cobU (H9Q81_04115). Alternatively: Adenosyl cobinamide + GTP <=> Adenosyl cobinamide phosphate + GDP (R06558, EC 2.7.1.156). Catalysed by adenosylcobinamide kinase / adenosylcobinamide-phosphate guanylyltransferase: cobU.
  Alternative to steps 3-4: Adenosyl cobyrinate hexaamide => Adenosyl cobinamide phosphate. Adenosyl cobyrinate hexaamide + D-1-Aminopropan-2-ol O-phosphate + ATP <=> Adenosyl cobinamide phosphate + ADP + Orthophosphate (R06529, EC 6.3.1.10). Catalysed by adenosylcobinamide-phosphate synthase: cobD.
5) Adenosyl cobinamide phosphate => Adenosine-GDP-cobinamide. Adenosyl cobinamide phosphate + GTP <=> Adenosine-GDP-cobinamide + Diphosphate (R05222, EC 2.7.7.62). Catalysed by adenosylcobinamide kinase / adenosylcobinamide-phosphate guanylyltransferase: cobU.
6) New starting compound: Dimethylbenzimidazole => N1-(5-Phospho-alpha-D-ribosyl)-5,6-dimethylbenzimidazole. Nicotinate D-ribonucleotide + Dimethylbenzimidazole <=> Nicotinate + N1-(5-Phospho-alpha-D-ribosyl)-5,6-dimethylbenzimidazole + H+ (R04148, EC 2.4.2.21). Catalysed by nicotinate-nucleotide--dimethylbenzimidazole phosphoribosyltransferase: cobT (H9Q81_04100).
7) N1-(5-Phospho-alpha-D-ribosyl)-5,6-dimethylbenzimidazole => alpha-Ribazole. N1-(5-Phospho-alpha-D-ribosyl)-5,6-dimethylbenzimidazole + H2O <=> alpha-Ribazole + Orthophosphate (R04594, EC 3.1.3.73). Catalysed by alpha-ribazole phosphatase: H9Q81_04105.
8) Adenosine-GDP-cobinamide + alpha-Ribazole => Cobamide coenzyme. Cobamide coenzyme + GMP <=> Adenosine-GDP-cobinamide + alpha-Ribazole (R05223, EC 2.7.8.26). Catalysed by adenosylcobinamide-GDP ribazoletransferase: cobS (H9Q81_04110).

Coenzyme A biosynthesis, pantothenate => CoA (module M00120, complete in this genome):
1) Pantothenate => D-4'-Phosphopantothenate. ATP + Pantothenate <=> ADP + D-4'-Phosphopantothenate (R03018, EC 2.7.1.33). Catalysed by type III pantothenate kinase: H9Q81_03830.
2) D-4'-Phosphopantothenate => (R)-4'-Phosphopantothenoyl-L-cysteine. CTP + D-4'-Phosphopantothenate + L-Cysteine <=> CMP + Diphosphate + (R)-4'-Phosphopantothenoyl-L-cysteine (R04231, EC 6.3.2.5). Catalysed by phosphopantothenoylcysteine decarboxylase / phosphopantothenate---cysteine ligase: coaBC (H9Q81_03565).
3) (R)-4'-Phosphopantothenoyl-L-cysteine => Pantetheine 4'-phosphate. (R)-4'-Phosphopantothenoyl-L-cysteine <=> Pantetheine 4'-phosphate + CO2 (R03269, EC 4.1.1.36). Catalysed by phosphopantothenoylcysteine decarboxylase / phosphopantothenate---cysteine ligase: coaBC.
4) Pantetheine 4'-phosphate => Dephospho-CoA. ATP + Pantetheine 4'-phosphate <=> Diphosphate + Dephospho-CoA (R03035, EC 2.7.7.3). Catalysed by pantetheine-phosphate adenylyltransferase: coaD (H9Q81_05855).
5) Dephospho-CoA => CoA. ATP + Dephospho-CoA <=> ADP + CoA (R00130, EC 2.7.1.24). Catalysed by dephospho-CoA kinase: H9Q81_01515.

Biotin biosynthesis, pimeloyl-ACP/CoA => biotin (module M00123, complete in this genome):
1) Pimeloyl-[acyl-carrier protein] => 8-Amino-7-oxononanoate. Pimeloyl-[acyl-carrier protein] + L-Alanine <=> 8-Amino-7-oxononanoate + Acyl-carrier protein + CO2 (R10124, EC 2.3.1.47). Catalysed by 8-amino-7-oxononanoate synthase: H9Q81_00920.
2) New starting compound: Pimeloyl-CoA => 8-Amino-7-oxononanoate. Pimeloyl-CoA + L-Alanine <=> 8-Amino-7-oxononanoate + CoA + CO2 (R03210, EC 2.3.1.47). Catalysed by 8-amino-7-oxononanoate synthase: H9Q81_00920.
3) 8-Amino-7-oxononanoate => 7,8-Diaminononanoate. S-Adenosyl-L-methionine + 8-Amino-7-oxononanoate <=> S-Adenosyl-4-methylthio-2-oxobutanoate + 7,8-Diaminononanoate (R03231, EC 2.6.1.62). Catalysed by adenosylmethionine---8-amino-7-oxononanoate aminotransferase: bioA (H9Q81_00905).
4) 7,8-Diaminononanoate => Dethiobiotin. ATP + 7,8-Diaminononanoate + CO2 <=> ADP + Orthophosphate + Dethiobiotin (R03182, EC 6.3.3.3). Catalysed by dethiobiotin synthetase: bioD (H9Q81_00900).
5) Dethiobiotin => Biotin. Dethiobiotin + Sulfur donor + 2 S-Adenosyl-L-methionine + 2 e- + 2 H+ <=> Biotin + 2 L-Methionine + 2 5'-Deoxyadenosine (R01078, EC 2.8.1.6). Catalysed by biotin synthase: bioB (H9Q81_00895), hydE (H9Q81_01105).

C1-unit interconversion, prokaryotes (module M00140, complete in this genome):
1) Tetrahydrofolate => 5,10-Methylenetetrahydrofolate. 5,10-Methylenetetrahydrofolate + Glycine + H2O <=> Tetrahydrofolate + L-Serine (R00945, EC 2.1.2.1). Catalysed by glycine hydroxymethyltransferase: H9Q81_09680.
2) 5,10-Methylenetetrahydrofolate <=> 5,10-Methenyltetrahydrofolate. 5,10-Methylenetetrahydrofolate + NADP+ <=> 5,10-Methenyltetrahydrofolate + NADPH (R01220, EC 1.5.1.5). Catalysed by methylenetetrahydrofolate dehydrogenase (NADP+) / methenyltetrahydrofolate cyclohydrolase: folD (H9Q81_04575).
3) 5,10-Methenyltetrahydrofolate <=> 10-Formyltetrahydrofolate. 5,10-Methenyltetrahydrofolate + H2O <=> 10-Formyltetrahydrofolate + H+ (R01655, EC 3.5.4.9). Catalysed by methylenetetrahydrofolate dehydrogenase (NADP+) / methenyltetrahydrofolate cyclohydrolase: folD.
4) 10-Formyltetrahydrofolate => Tetrahydrofolate. Tetrahydrofolate + Formate + ATP <=> ADP + Orthophosphate + 10-Formyltetrahydrofolate (R00943, EC 6.3.4.3). Catalysed by formate--tetrahydrofolate ligase: H9Q81_03755.

Riboflavin biosynthesis, plants and bacteria, GTP => riboflavin/FMN/FAD (module M00125, partly present):
1) GTP => 2,5-Diamino-6-(5-phospho-D-ribosylamino)pyrimidin-4(3H)-one. GTP + 4 H2O <=> Formate + 2,5-Diamino-6-(5-phospho-D-ribosylamino)pyrimidin-4(3H)-one + 2 Orthophosphate (R00425, EC 3.5.4.25). Catalysed by 3,4-dihydroxy 2-butanone 4-phosphate synthase / GTP cyclohydrolase II: H9Q81_05750.
2) 2,5-Diamino-6-(5-phospho-D-ribosylamino)pyrimidin-4(3H)-one => 5-Amino-6-(5'-phosphoribosylamino)uracil. 2,5-Diamino-6-(5-phospho-D-ribosylamino)pyrimidin-4(3H)-one + H2O <=> 5-Amino-6-(5'-phosphoribosylamino)uracil + Ammonia (R03459, EC 3.5.4.26). Catalysed by diaminohydroxyphosphoribosylaminopyrimidine deaminase / 5-amino-6-(5-phosphoribosylamino)uracil reductase: ribD (H9Q81_05760).
3) 5-Amino-6-(5'-phosphoribosylamino)uracil => 5-Amino-6-(5'-phospho-D-ribitylamino)uracil. 5-Amino-6-(5'-phospho-D-ribitylamino)uracil + NADP+ <=> 5-Amino-6-(5'-phosphoribosylamino)uracil + NADPH + H+ (R03458, EC 1.1.1.193). Catalysed by diaminohydroxyphosphoribosylaminopyrimidine deaminase / 5-amino-6-(5-phosphoribosylamino)uracil reductase: ribD.
4) 5-Amino-6-(5'-phospho-D-ribitylamino)uracil => 5-Amino-6-(1-D-ribitylamino)uracil. Reaction R07280. No gene is listed for this step.
5) New starting compound: D-Ribulose 5-phosphate => L-3,4-Dihydroxybutan-2-one 4-phosphate. D-Ribulose 5-phosphate <=> L-3,4-Dihydroxybutan-2-one 4-phosphate + Formate (R07281, EC 4.1.99.12). Catalysed by 3,4-dihydroxy 2-butanone 4-phosphate synthase / GTP cyclohydrolase II: H9Q81_05750.
6) 5-Amino-6-(1-D-ribitylamino)uracil + L-3,4-Dihydroxybutan-2-one 4-phosphate => 6,7-Dimethyl-8-(D-ribityl)lumazine. 5-Amino-6-(1-D-ribitylamino)uracil + L-3,4-Dihydroxybutan-2-one 4-phosphate <=> 6,7-Dimethyl-8-(D-ribityl)lumazine + 2 H2O + Orthophosphate (R04457, EC 2.5.1.78). Catalysed by 6,7-dimethyl-8-ribityllumazine synthase: H9Q81_05765.
7) 6,7-Dimethyl-8-(D-ribityl)lumazine => Riboflavin. 2 6,7-Dimethyl-8-(D-ribityl)lumazine <=> Riboflavin + 5-Amino-6-(1-D-ribitylamino)uracil (R00066, EC 2.5.1.9). Catalysed by riboflavin synthase: ribE (H9Q81_05755).
8) Riboflavin => FMN. ATP + Riboflavin <=> ADP + FMN (R00549, EC 2.7.1.26). Catalysed by riboflavin kinase / FMN adenylyltransferase: H9Q81_02800.
9) FMN => FAD. ATP + FMN <=> Diphosphate + FAD (R00161, EC 2.7.7.2). Catalysed by riboflavin kinase / FMN adenylyltransferase: H9Q81_02800.

Pimeloyl-ACP biosynthesis, BioC-BioH pathway, malonyl-ACP => pimeloyl-ACP (module M00572, partly present):
1) Malonyl-[acyl-carrier protein] => Malonyl-[acp] methyl ester. S-Adenosyl-L-methionine + Malonyl-[acyl-carrier protein] <=> S-Adenosyl-L-homocysteine + Malonyl-[acp] methyl ester (R09543, EC 2.1.1.197). Catalysed by malonyl-CoA O-methyltransferase: H9Q81_00910.
2) Malonyl-[acp] methyl ester => 3-Ketoglutaryl-[acp] methyl ester. Malonyl-[acp] methyl ester + Malonyl-[acyl-carrier protein] <=> 3-Ketoglutaryl-[acp] methyl ester + CO2 + Acyl-carrier protein (R10115, EC 2.3.1.179). Catalysed by 3-oxoacyl-[acyl-carrier-protein] synthase II: fabF (H9Q81_05875).
3) 3-Ketoglutaryl-[acp] methyl ester => 3-Hydroxyglutaryl-[acp] methyl ester. 3-Ketoglutaryl-[acp] methyl ester + NADPH + H+ <=> 3-Hydroxyglutaryl-[acp] methyl ester + NADP+ (R10116, EC 1.1.1.100). Catalysed by 3-oxoacyl-[acyl-carrier protein] reductase: fabG (H9Q81_03630).
4) 3-Hydroxyglutaryl-[acp] methyl ester => Enoylglutaryl-[acp] methyl ester. 3-Hydroxyglutaryl-[acp] methyl ester <=> Enoylglutaryl-[acp] methyl ester + H2O (R10117, EC 4.2.1.59). Catalysed by 3-hydroxyacyl-[acyl-carrier-protein] dehydratase: fabZ (H9Q81_00840).
5) Enoylglutaryl-[acp] methyl ester => Glutaryl-[acp] methyl ester. Reaction R10118. No gene is listed for this step.
6) Glutaryl-[acp] methyl ester => 3-Ketopimeloyl-[acp] methyl ester. Glutaryl-[acp] methyl ester + Malonyl-[acyl-carrier protein] <=> 3-Ketopimeloyl-[acp] methyl ester + CO2 + Acyl-carrier protein (R10119, EC 2.3.1.179). Catalysed by 3-oxoacyl-[acyl-carrier-protein] synthase II: fabF.
7) 3-Ketopimeloyl-[acp] methyl ester => 3-Hydroxypimeloyl-[acp] methyl ester. 3-Ketopimeloyl-[acp] methyl ester + NADPH + H+ <=> 3-Hydroxypimeloyl-[acp] methyl ester + NADP+ (R10120, EC 1.1.1.100). Catalysed by 3-oxoacyl-[acyl-carrier protein] reductase: fabG.
8) 3-Hydroxypimeloyl-[acp] methyl ester => Enoylpimeloyl-[acp] methyl ester. 3-Hydroxypimeloyl-[acp] methyl ester <=> Enoylpimeloyl-[acp] methyl ester + H2O (R10121, EC 4.2.1.59). Catalysed by 3-hydroxyacyl-[acyl-carrier-protein] dehydratase: fabZ.
9) Enoylpimeloyl-[acp] methyl ester => Pimeloyl-[acyl-carrier protein] methyl ester. Reaction R10122. No gene is listed for this step.
10) Pimeloyl-[acyl-carrier protein] methyl ester => Pimeloyl-[acyl-carrier protein]. Pimeloyl-[acyl-carrier protein] methyl ester + H2O <=> Pimeloyl-[acyl-carrier protein] + Methanol (R09725, EC 3.1.1.85). Catalysed by pimeloyl-[acyl-carrier protein] methyl ester esterase: H9Q81_00915.

Siroheme biosynthesis, glutamyl-tRNA => siroheme (module M00846, partly present):
1) L-Glutamyl-tRNA(Glu) => (S)-4-Amino-5-oxopentanoate. L-Glutamyl-tRNA(Glu) + NADPH + H+ <=> (S)-4-Amino-5-oxopentanoate + tRNA(Glu) + NADP+ (R04109, EC 1.2.1.70). Catalysed by glutamyl-tRNA reductase: hemA (H9Q81_07955).
2) (S)-4-Amino-5-oxopentanoate => 5-Aminolevulinate. 5-Aminolevulinate <=> (S)-4-Amino-5-oxopentanoate (R02272, EC 5.4.3.8). Catalysed by glutamate-1-semialdehyde 2,1-aminomutase: hemL (H9Q81_07925).
3) 5-Aminolevulinate => Porphobilinogen. 2 5-Aminolevulinate <=> Porphobilinogen + 2 H2O (R00036, EC 4.2.1.24). Catalysed by porphobilinogen synthase: hemB (H9Q81_07930).
4) Porphobilinogen => Hydroxymethylbilane. 4 Porphobilinogen + H2O <=> Hydroxymethylbilane + 4 Ammonia (R00084, EC 2.5.1.61). Catalysed by hydroxymethylbilane synthase: hemC (H9Q81_07950).
5) Hydroxymethylbilane => Uroporphyrinogen III. Hydroxymethylbilane <=> Uroporphyrinogen III + H2O (R03165, EC 4.2.1.75). Catalysed by uroporphyrinogen III methyltransferase / synthase: cobA.
6) Uroporphyrinogen III => Precorrin 2. Reaction R03194 (cobA), as in step 1 of module M00924.
7) Precorrin 2 => Sirohydrochlorin. Reaction R03947 (H9Q81_07920), as in step 2 of module M00924.
8) Sirohydrochlorin => Siroheme. Reaction R02864. No gene is listed for this step.

Cobalamin biosynthesis, aerobic, uroporphyrinogen III => precorrin 2 => cobyrinate a,c-diamide (module M00925, partly present):
1) Uroporphyrinogen III => Precorrin 2. Reaction R03194 (cobA), as in step 1 of module M00924.
2) Precorrin 2 => Precorrin 3A. S-Adenosyl-L-methionine + Precorrin 2 <=> S-Adenosyl-L-homocysteine + Precorrin 3A + H+ (R03948, EC 2.1.1.130). Catalysed by precorrin-2/cobalt-factor-2 C20-methyltransferase: cobI.
3) Precorrin 3A => Precorrin 3B. Reaction R05217. No gene is listed for this step.
4) Precorrin 3B => Precorrin 4. S-Adenosyl-L-methionine + Precorrin 3B <=> S-Adenosyl-L-homocysteine + Precorrin 4 (R05180, EC 2.1.1.131). Catalysed by precorrin-3B C17-methyltransferase / cobalt-factor III methyltransferase: cobJ.
5) Precorrin 4 => Precorrin 5. S-Adenosyl-L-methionine + Precorrin 4 <=> S-Adenosyl-L-homocysteine + Precorrin 5 (R05181, EC 2.1.1.133). Catalysed by precorrin-4/cobalt-precorrin-4 C11-methyltransferase: cobM.
6) Precorrin 5 => Precorrin 6X. Reaction R05219. No gene is listed for this step.
7) Precorrin 6X => Precorrin 6Y. Precorrin 6Y + NADP+ <=> Precorrin 6X + NADPH + H+ (R05150, EC 1.3.1.54). Catalysed by precorrin-6A/cobalt-precorrin-6A reductase: cobK.
8) Precorrin 6Y => Precorrin 8X. Reaction R05149. No gene is listed for this step.
9) Precorrin 8X <=> Hydrogenobyrinate (R05177, EC 5.4.99.61). Catalysed by precorrin-8X/cobalt-precorrin-8 methylmutase: H9Q81_03355.
10) Hydrogenobyrinate => Hydrogenobyrinate a,c diamide. Hydrogenobyrinate + 2 L-Glutamine + 2 ATP + 2 H2O <=> Hydrogenobyrinate a,c diamide + 2 Orthophosphate + 2 L-Glutamate + 2 ADP (R05224, EC 6.3.5.9). Catalysed by cobyrinic acid a,c-diamide synthase: H9Q81_03360.
11) Hydrogenobyrinate a,c diamide => Cob(II)yrinate a,c diamide. Reaction R05227. No gene is listed for this step.

Thiamine biosynthesis, prokaryotes, AIR (+ DXP/tyrosine) => TMP/TPP (module M00127, partly present):
1) Sulfur-carrier protein => Adenylyl-[sulfur-carrier protein]. Reaction R07459. No gene is listed for this step.
2) Adenylyl-[sulfur-carrier protein] => Thiocarboxy-[sulfur-carrier protein]. Reaction R07461. No gene is listed for this step.
3) New starting compound: L-Tyrosine => Iminoglycine. L-Tyrosine + S-Adenosyl-L-methionine + Reduced acceptor <=> Iminoglycine + 4-Cresol + 5'-Deoxyadenosine + L-Methionine + Acceptor (R10246, EC 4.1.99.19). Catalysed by 2-iminoacetate synthase: thiH (H9Q81_03400), hydG (H9Q81_06460).
4) 1-Deoxy-D-xylulose 5-phosphate + Iminoglycine + Thiocarboxy-[sulfur-carrier protein] => 2-[(2R,5Z)-2-Carboxy-4-methylthiazol-5(2H)-ylidene]ethyl phosphate. 1-Deoxy-D-xylulose 5-phosphate + Iminoglycine + Thiocarboxy-[sulfur-carrier protein] <=> 2-[(2R,5Z)-2-Carboxy-4-methylthiazol-5(2H)-ylidene]ethyl phosphate + Sulfur-carrier protein + 2 H2O (R10247, EC 2.8.1.10). Catalysed by thiazole synthase: H9Q81_03405.
5) 2-[(2R,5Z)-2-Carboxy-4-methylthiazol-5(2H)-ylidene]ethyl phosphate => 2-(2-Carboxy-4-methylthiazol-5-yl)ethyl phosphate. Reaction R09977. No gene is listed for this step.
6) New starting compound: Aminoimidazole ribotide => 4-Amino-2-methyl-5-(phosphooxymethyl)pyrimidine. Aminoimidazole ribotide + S-Adenosyl-L-methionine <=> 4-Amino-2-methyl-5-(phosphooxymethyl)pyrimidine + 5'-Deoxyadenosine + L-Methionine + Formate + CO (R03472, EC 4.1.99.17). Catalysed by phosphomethylpyrimidine synthase: thiC (H9Q81_03415).
7) 4-Amino-2-methyl-5-(phosphooxymethyl)pyrimidine => 4-Amino-5-hydroxymethyl-2-methylpyrimidine diphosphate. ATP + 4-Amino-2-methyl-5-(phosphooxymethyl)pyrimidine <=> ADP + 4-Amino-5-hydroxymethyl-2-methylpyrimidine diphosphate (R04509, EC 2.7.4.7). Catalysed by hydroxymethylpyrimidine/phosphomethylpyrimidine kinase: thiD (H9Q81_06890).
8) 4-Amino-5-hydroxymethyl-2-methylpyrimidine diphosphate + 2-(2-Carboxy-4-methylthiazol-5-yl)ethyl phosphate => Thiamin monophosphate. 4-Amino-5-hydroxymethyl-2-methylpyrimidine diphosphate + 2-(2-Carboxy-4-methylthiazol-5-yl)ethyl phosphate <=> Thiamin monophosphate + Diphosphate + CO2 (R10712, EC 2.5.1.3). Catalysed by thiamine-phosphate pyrophosphorylase: thiE (H9Q81_03390), thiE (H9Q81_06895).
9) Thiamin monophosphate => Thiamin diphosphate. Reaction R00617. No gene is listed for this step.

De novo pyrimidine biosynthesis, glutamine (+ PRPP) => UMP (module M00051, partly present):
1) L-Glutamine => Carbamoyl phosphate. 2 ATP + L-Glutamine + HCO3- + H2O <=> 2 ADP + Orthophosphate + L-Glutamate + Carbamoyl phosphate (R00575, EC 6.3.5.5). Catalysed by carbamoyl-phosphate synthase large subunit: carB (H9Q81_04220); carbamoyl-phosphate synthase small subunit: carA (H9Q81_04225).
2) Carbamoyl phosphate => N-Carbamoyl-L-aspartate. Carbamoyl phosphate + L-Aspartate <=> Orthophosphate + N-Carbamoyl-L-aspartate (R01397, EC 2.1.3.2). Catalysed by aspartate carbamoyltransferase catalytic subunit: pyrB (H9Q81_03470).
3) N-Carbamoyl-L-aspartate => (S)-Dihydroorotate. Reaction R01993. No gene is listed for this step.
4) (S)-Dihydroorotate => Orotate. (S)-Dihydroorotate + NAD+ <=> Orotate + H+ + NADH (R01869, EC 1.3.1.14). Catalysed by dihydroorotate dehydrogenase (NAD+) catalytic subunit: H9Q81_03460.
5) Orotate + 5-Phospho-alpha-D-ribose 1-diphosphate => Orotidine 5'-phosphate. Orotidine 5'-phosphate + Diphosphate <=> Orotate + 5-Phospho-alpha-D-ribose 1-diphosphate (R01870, EC 2.4.2.10). Catalysed by orotate phosphoribosyltransferase: H9Q81_03445.
6) Orotidine 5'-phosphate => UMP. Orotidine 5'-phosphate <=> UMP + CO2 (R00965, EC 4.1.1.23). Catalysed by orotidine-5'-phosphate decarboxylase: pyrF (H9Q81_03455).

Adenine ribonucleotide biosynthesis, IMP => ADP,ATP (module M00049, partly present):
1) IMP => N6-(1,2-Dicarboxyethyl)-AMP. GTP + IMP + L-Aspartate <=> GDP + Orthophosphate + N6-(1,2-Dicarboxyethyl)-AMP (R01135, EC 6.3.4.4). Catalysed by adenylosuccinate synthase: H9Q81_05555.
2) N6-(1,2-Dicarboxyethyl)-AMP => AMP. N6-(1,2-Dicarboxyethyl)-AMP <=> Fumarate + AMP (R01083, EC 4.3.2.2). Catalysed by adenylosuccinate lyase: H9Q81_06805.
3) AMP => ADP. ATP + AMP <=> 2 ADP (R00127, EC 2.7.4.3). Catalysed by adenylate kinase: H9Q81_08525.
4) ADP => ATP. Reaction R00331. No gene is listed for this step.

Further reactions:
  L-Glutamate => L-Glutamyl-tRNA(Glu). tRNA(Glu) + L-Glutamate + ATP <=> L-Glutamyl-tRNA(Glu) + Diphosphate + AMP (R05578, EC 6.1.1.17). Catalysed by glutamyl-tRNA synthetase: H9Q81_00745.
  Nicotinate D-ribonucleotide => Deamino-NAD+. ATP + Nicotinate D-ribonucleotide <=> Diphosphate + Deamino-NAD+ (R03005, EC 2.7.7.18). Catalysed by nicotinate-nucleotide adenylyltransferase: nadD (H9Q81_04295).
  Deamino-NAD+ => NAD+. ATP + Deamino-NAD+ + Ammonia <=> AMP + Diphosphate + NAD+ (R00189, EC 6.3.1.5). Catalysed by NAD+ synthase: H9Q81_05920.
  D-Fructose 6-phosphate => D-Mannose 6-phosphate. D-Mannose 6-phosphate <=> D-Fructose 6-phosphate (R00772, EC 5.3.1.8). Catalysed by mannose-6-phosphate isomerase: H9Q81_00120.
  7,8-Dihydroneopterin => 6-(Hydroxymethyl)-7,8-dihydropterin. 7,8-Dihydroneopterin <=> Glycolaldehyde + 6-(Hydroxymethyl)-7,8-dihydropterin (R03504, EC 4.1.2.25). Catalysed by dihydroneopterin aldolase / 2-amino-4-hydroxy-6-hydroxymethyldihydropteridine diphosphokinase: folK (H9Q81_05460).
  6-(Hydroxymethyl)-7,8-dihydropterin => Dihydropteroate. 6-(Hydroxymethyl)-7,8-dihydropterin + 4-Aminobenzoate <=> Dihydropteroate + H2O (R03066, EC 2.5.1.15). Catalysed by dihydropteroate synthase: folP (H9Q81_05465).
  6-Hydroxymethyl-7,8-dihydropterin diphosphate => Dihydropteroate. 6-Hydroxymethyl-7,8-dihydropterin diphosphate + 4-Aminobenzoate <=> Diphosphate + Dihydropteroate (R03067, EC 2.5.1.15). Catalysed by dihydropteroate synthase: folP.
  Dihydropteroate => Dihydrofolate. ATP + Dihydropteroate + L-Glutamate <=> ADP + Orthophosphate + Dihydrofolate (R02237, EC 6.3.2.12, 6.3.2.17). Catalysed by dihydrofolate synthase / folylpolyglutamate synthase: H9Q81_01700.
  Dihydrofolate <=> Tetrahydrofolate. Tetrahydrofolate + NAD+ <=> Dihydrofolate + NADH + H+ (R00936, EC 1.5.1.3). Catalysed by dihydrofolate reductase: H9Q81_00195.
  Dihydrofolate <=> Tetrahydrofolate. Tetrahydrofolate + NADP+ <=> Dihydrofolate + NADPH + H+ (R00939, EC 1.5.1.3). Catalysed by dihydrofolate reductase: H9Q81_00195.
  D-Glucose 1-phosphate => UDP-glucose. UTP + D-Glucose 1-phosphate <=> Diphosphate + UDP-glucose (R00289, EC 2.7.7.9). Catalysed by UTP--glucose-1-phosphate uridylyltransferase: galU (H9Q81_05385).
  UDP-glucose => UDP-glucuronate. UDP-glucose + H2O + 2 NAD+ <=> UDP-glucuronate + 2 NADH + 2 H+ (R00286, EC 1.1.1.22). Catalysed by UDPglucose 6-dehydrogenase: H9Q81_06710.
  Thiamine => Thiamin diphosphate. ATP + Thiamine <=> AMP + Thiamin diphosphate (R00619, EC 2.7.6.2). Catalysed by thiamine pyrophosphokinase: H9Q81_00945.
  (2R)-O-Phospho-3-sulfolactate => (2R)-3-Sulfolactate. (2R)-O-Phospho-3-sulfolactate + H2O <=> (2R)-3-Sulfolactate + Orthophosphate (R05789, EC 3.1.3.71). Catalysed by 2-phosphosulfolactate phosphatase: H9Q81_03290.
  GTP => (8S)-3',8-Cyclo-7,8-dihydroguanosine 5'-triphosphate. GTP + S-Adenosyl-L-methionine + Reduced acceptor <=> (8S)-3',8-Cyclo-7,8-dihydroguanosine 5'-triphosphate + 5'-Deoxyadenosine + L-Methionine + Acceptor (R09394, EC 4.1.99.22). Catalysed by GTP 3',8-cyclase: moaA (H9Q81_02660).
  (8S)-3',8-Cyclo-7,8-dihydroguanosine 5'-triphosphate => Precursor Z. (8S)-3',8-Cyclo-7,8-dihydroguanosine 5'-triphosphate + H2O <=> Precursor Z + Diphosphate (R11372, EC 4.6.1.17). Catalysed by cyclic pyranopterin monophosphate synthase: moaC (H9Q81_01010).
  Molybdopterin => Adenylated molybdopterin. ATP + Molybdopterin <=> Diphosphate + Adenylated molybdopterin (R09726, EC 2.7.7.75). Catalysed by molybdopterin adenylyltransferase: H9Q81_09990.
  8-Amino-7-(carboxyamino)nonanoate => Dethiobiotin. 8-Amino-7-(carboxyamino)nonanoate + ATP <=> Dethiobiotin + ADP + Orthophosphate (R12934, EC 6.3.3.3). Catalysed by dethiobiotin synthetase: bioD.
  UMP <=> UDP. ATP + UMP <=> ADP + UDP (R00158, EC 2.7.4.22). Catalysed by uridylate kinase: H9Q81_08635.
  D-Ribose 5-phosphate + D-Glyceraldehyde 3-phosphate + L-Glutamine => Pyridoxal phosphate. D-Ribose 5-phosphate + D-Glyceraldehyde 3-phosphate + L-Glutamine <=> Pyridoxal phosphate + L-Glutamate + 3 H2O + Orthophosphate (R10089, EC 4.3.3.6). Catalysed by pyridoxal 5'-phosphate synthase pdxS subunit: pdxS (H9Q81_06730); pyridoxal 5'-phosphate synthase pdxT subunit: pdxT (H9Q81_06725).
  GTP => 7,8-Dihydroneopterin 3'-triphosphate. GTP + H2O <=> 7,8-Dihydroneopterin 3'-triphosphate + Formate (R00424, EC 3.5.4.16). Catalysed by GTP cyclohydrolase IA: folE (H9Q81_05455), folE (H9Q81_09635).
  7,8-Dihydroneopterin 3'-triphosphate => 6-Pyruvoyltetrahydropterin. 7,8-Dihydroneopterin 3'-triphosphate <=> 6-Pyruvoyltetrahydropterin + Triphosphate (R04286, EC 4.2.3.12). Catalysed by 6-pyruvoyltetrahydropterin/6-carboxytetrahydropterin synthase: queD (H9Q81_09645).
  4-Methyl-5-(2-phosphooxyethyl)thiazole + 4-Amino-5-hydroxymethyl-2-methylpyrimidine diphosphate => Thiamin monophosphate. 4-Amino-5-hydroxymethyl-2-methylpyrimidine diphosphate + 4-Methyl-5-(2-phosphooxyethyl)thiazole <=> Diphosphate + Thiamin monophosphate (R03223, EC 2.5.1.3). Catalysed by thiamine-phosphate pyrophosphorylase: thiE.
  NAD+ => NADP+. ATP + NAD+ <=> ADP + NADP+ (R00104, EC 2.7.1.23). Catalysed by NAD+ kinase: H9Q81_09100.
  Dihydrofolate <=> Folate. Dihydrofolate + NAD+ <=> Folate + NADH + H+ (R02235, EC 1.5.1.3). Catalysed by dihydrofolate reductase: H9Q81_00195.
  Folate => Tetrahydrofolate. Tetrahydrofolate + 2 NAD+ <=> Folate + 2 NADH + 2 H+ (R00937, EC 1.5.1.3). Catalysed by dihydrofolate reductase: H9Q81_00195.
  Tetrahydrofolate <=> THF-L-glutamate. ATP + Tetrahydrofolate + L-Glutamate <=> ADP + Orthophosphate + THF-L-glutamate (R00942, EC 6.3.2.17). Catalysed by dihydrofolate synthase / folylpolyglutamate synthase: H9Q81_01700.
  Folate => Tetrahydrofolate. Tetrahydrofolate + 2 NADP+ <=> Folate + 2 NADPH + 2 H+ (R00940, EC 1.5.1.3). Catalysed by dihydrofolate reductase: H9Q81_00195.
  Dihydrofolate <=> Folate. Dihydrofolate + NADP+ <=> Folate + NADPH + H+ (R02236, EC 1.5.1.3). Catalysed by dihydrofolate reductase: H9Q81_00195.
  UDP-glucuronate <=> UDP-D-galacturonate (R01385, EC 5.1.3.6). Catalysed by UDP-glucuronate 4-epimerase: H9Q81_06705.
  4-Amino-5-hydroxymethyl-2-methylpyrimidine => 4-Amino-2-methyl-5-(phosphooxymethyl)pyrimidine. ATP + 4-Amino-5-hydroxymethyl-2-methylpyrimidine <=> ADP + 4-Amino-2-methyl-5-(phosphooxymethyl)pyrimidine (R03471, EC 2.7.1.49). Catalysed by hydroxymethylpyrimidine/phosphomethylpyrimidine kinase: thiD.
  5-(2-Hydroxyethyl)-4-methylthiazole => 4-Methyl-5-(2-phosphooxyethyl)thiazole. ATP + 5-(2-Hydroxyethyl)-4-methylthiazole <=> ADP + 4-Methyl-5-(2-phosphooxyethyl)thiazole (R04448, EC 2.7.1.50). Catalysed by hydroxyethylthiazole kinase: thiM (H9Q81_06900).
  Pyridoxal <=> Pyridoxal phosphate. ATP + Pyridoxal <=> ADP + Pyridoxal phosphate (R00174, EC 2.7.1.35). Catalysed by pyridoxine kinase: H9Q81_03990.
  L-Methionine => S-Adenosyl-L-methionine. Orthophosphate + Diphosphate + S-Adenosyl-L-methionine <=> ATP + L-Methionine + H2O (R00177, EC 2.5.1.6). Catalysed by S-adenosylmethionine synthetase: H9Q81_10175.
  Nicotinamide => Nicotinate. Nicotinamide + H2O <=> Nicotinate + Ammonia (R01268, EC 3.5.1.19). Catalysed by nicotinamidase/pyrazinamidase: pncA (H9Q81_08620).
  Nicotinate => Nicotinate D-ribonucleotide. Nicotinate D-ribonucleotide + Diphosphate + ADP + Orthophosphate <=> Nicotinate + 5-Phospho-alpha-D-ribose 1-diphosphate + ATP + H2O + H+ (R01724, EC 6.3.4.21). Catalysed by nicotinate phosphoribosyltransferase: H9Q81_04820.
  Cob(I)alamin => Cobamide coenzyme. ATP + Cob(I)alamin <=> Triphosphate + Cobamide coenzyme (R01492, EC 2.5.1.17). Catalysed by cob(I)alamin adenosyltransferase: H9Q81_06475.
  Pyridoxine <=> Pyridoxine phosphate. ATP + Pyridoxine <=> ADP + Pyridoxine phosphate (R01909, EC 2.7.1.35). Catalysed by pyridoxine kinase: H9Q81_03990.
  L-Cysteine => [Enzyme]-S-sulfanylcysteine. [Enzyme]-cysteine + L-Cysteine <=> [Enzyme]-S-sulfanylcysteine + L-Alanine (R07460, EC 2.8.1.7). Catalysed by cysteine desulfurase: H9Q81_06885.
  7,8-Dihydrobiopterin => Tetrahydrobiopterin. Tetrahydrobiopterin + NADP+ <=> 7,8-Dihydrobiopterin + NADPH + H+ (R11765, EC 1.5.1.3). Catalysed by dihydrofolate reductase: H9Q81_00195.
  THF-polyglutamate <=> THF-polyglutamate. ATP + THF-polyglutamate(n) + L-Glutamate <=> ADP + Orthophosphate + THF-polyglutamate(n+1) (R04241, EC 6.3.2.17). Catalysed by dihydrofolate synthase / folylpolyglutamate synthase: H9Q81_01700.

Modules complete in this genome:
  C1-unit interconversion, prokaryotes (M00140)
  Coenzyme A biosynthesis, pantothenate => CoA (M00120)
  Cobalamin biosynthesis, cobyrinate a,c-diamide => cobalamin (M00122)
  Biotin biosynthesis, pimeloyl-ACP/CoA => biotin (M00123)
  Pyridoxal phosphate biosynthesis, R5P + glyceraldehyde-3P + glutamine => pyridoxal-P (M00916)
  Cobalamin biosynthesis, anaerobic, uroporphyrinogen III => sirohydrochlorin => cobyrinate a,c-diamide (M00924)
